One subsystem of Path2Models BMID000000142682, a genome-scale metabolic model of Ruminococcus torques L2-14: 26 reactions and 33 genes.
The model assigns no subsystems; reactions are grouped by the KEGG pathway of their KEGG reaction, so a group may be only a fragment of its pathway. Arrows are two-way because the pipeline did not curate directions.

- beta-D-fructofuranose 6-phosphate(2-) <=> alpha-D-glucose 6-phosphate(2-) in the intracellular. alpha-D-Glucose 6-phosphate ketol-isomerase (EC 5.3.1.9), encoded by RTO_18990.
- alpha-D-glucose 6-phosphate(2-) <=> alpha-D-glucose 1-phosphate(2-) in the intracellular. alpha-D-Glucose 1-phosphate 1,6-phosphomutase (EC 5.4.2.10, 5.4.2.2, 5.4.2.5, 5.4.2.6, 5.4.2.8), encoded by RTO_29940.
- H(+) + ATP + alpha-D-glucose 1-phosphate(2-) <=> diphosphate(3-) + ADP-D-glucose in the intracellular. ATP:alpha-D-glucose-1-phosphate adenylyltransferase (EC 2.7.7.27), encoded by RTO_03450 or RTO_03460 or RTO_14710 or RTO_14720.
- linear maltodextrin + ADP <=> ADP-D-glucose + linear maltodextrin in the intracellular. ADP-glucose:1,4-alpha-D-glucan 4-alpha-D-glucosyltransferase (EC 2.4.1.21), encoded by RTO_19820.
- linear maltodextrin <=> starch in the intracellular. 1,4-alpha-D-Glucan:1,4-alpha-D-glucan 6-alpha-D-(1,4-alpha-D-glucano)-transferase (EC 2.4.1.18), encoded by RTO_31880.
- linear maltodextrin + alpha-D-glucose 1-phosphate(2-) <=> starch + phosphate in the intracellular. 1,4-alpha-D-Glucan:orthophosphate alpha-D-glucosyltransferase (EC 2.4.1.1), encoded by RTO_01600 or RTO_26270.
- starch + H2O <=> starch + alpha-D-glucose in the intracellular. 1,4-alpha-D-Glucan glucohydrolase (EC 3.2.1.10, 3.2.1.3), encoded by RTO_02700 or RTO_06750.
- alpha,alpha-trehalose <=> starch in the intracellular. R09995, encoded by RTO_15340 or RTO_17290.
- H(+) + alpha-D-glucose 6-phosphate(2-) + ADP <=> ATP + alpha-D-glucose in the intracellular. ATP:alpha-D-glucose 6-phosphotransferase (EC 2.7.1.1, 2.7.1.2), encoded by RTO_25380.
- sucrose + H2O <=> beta-D-fructofuranose + alpha-D-glucose in the intracellular. sucrose alpha-glucohydrolase (EC 3.2.1.20, 3.2.1.21, 3.2.1.22, 3.2.1.26, 3.2.1.48), encoded by RTO_02710 or RTO_01630 or RTO_06850 or RTO_23640.
- H2O + D-glucoside <=> a primary alcohol + alpha-D-glucose in the intracellular. D-Glucoside glucohydrolase (EC 3.2.1.21), encoded by RTO_24470 or RTO_24990 or RTO_25150.
- maltose + H2O <=> 2 alpha-D-glucose in the intracellular. maltose glucohydrolase (EC 3.2.1.20), encoded by RTO_02710 or RTO_00220.
- H2O + isomaltose <=> D-glucopyranose + alpha-D-glucose in the intracellular. Isomaltose 6-alpha-D-glucanohydrolase (EC 3.2.1.10, 3.2.1.21), encoded by RTO_02700 or RTO_06750.
- H2O + alpha-D-glucose 6-phosphate(2-) <=> phosphate + alpha-D-glucose in the intracellular. alpha-D-Glucose 6-phosphate phosphohydrolase (EC 3.1.3.9), encoded by RTO_25380.
- maltose <=> D-glucopyranose + linear maltodextrin in the intracellular. 1,4-alpha-D-Glucan:1,4-alpha-D-glucan 4-alpha-D-glycosyltransferase (EC 2.4.1.25), encoded by RTO_00220 or RTO_02710.
- sucrose + linear maltodextrin <=> beta-D-fructofuranose + linear maltodextrin in the intracellular. Sucrose:1,4-alpha-D-glucan 4-alpha-D-glucosyltransferase (EC 2.4.1.4), encoded by RTO_06840 or RTO_25240.
- H(+) + ADP + beta-D-fructofuranose 6-phosphate(2-) <=> beta-D-fructofuranose + ATP in the intracellular. ATP:D-fructose 6-phosphotransferase (EC 2.7.1.1, 2.7.1.4), encoded by RTO_06830 or RTO_29460.
- H2O + Sucrose 6-phosphate <=> beta-D-fructofuranose + alpha-D-glucose 6-phosphate(2-) in the intracellular. Sucrose 6-phosphate fructohydrolase (EC 3.2.1.26, 3.2.1.-), encoded by RTO_01630 or RTO_06850 or RTO_23640.
- H2O + UDP-D-glucose(2-) + 2 NAD(+) <=> 3 H(+) + 2 NADH(2-) + UDP-alpha-D-glucuronate(3-) in the intracellular. UDP-glucose:NAD+ 6-oxidoreductase (EC 1.1.1.22), encoded by RTO_19030.
- H2O + cellobiose <=> 2 beta-D-glucose in the intracellular. cellobiose glucohydrolase (EC 3.2.1.21), encoded by RTO_24470 or RTO_24990 or RTO_25150.
- H2O + Cellulose <=> beta-D-glucose + Cellulose in the intracellular. 1,4-beta-D-Glucan glucohydrolase (EC 3.2.1.21), encoded by RTO_24470 or RTO_24990 or RTO_25150.
- 2 H(+) + Sucrose 6-phosphate + Protein histidine <=> sucrose + Protein N(pi)-phospho-L-histidine in the intracellular. protein-Npi-phospho-L-histidine:sugar phosphotransferase (EC 2.7.1.69), encoded by RTO_01640.
- 2 H(+) + alpha,alpha-trehalose 6-phosphate(2-) + Protein histidine <=> alpha,alpha-trehalose + Protein N(pi)-phospho-L-histidine in the intracellular. R02780 (EC 2.7.1.69), encoded by RTO_00250 or RTO_30100.
- 2 H(+) + maltose 6'-phosphate(2-) + Protein histidine <=> maltose + Protein N(pi)-phospho-L-histidine in the intracellular. Protein-N(pai)-phosphohistidine:sugar N(pai)-phosphotransferase (EC 2.7.1.69), encoded by RTO_00250 or RTO_30100.
- H2O + 1,4-beta-D-Xylan <=> D-xylose + 1,4-beta-D-Xylan in the intracellular. D-xylose xylohydrolase (EC 3.2.1.37), encoded by RTO_24950.
- H2O + Levan <=> Levan in the intracellular. 2,6-beta-D-Fructan fructanohydrolase (EC 3.2.1.65), encoded by RTO_32350.

Subsystem: Starch and sucrose metabolism